# De Novo Triacylglycerol Biosynthesis TG(16:0/16:0/14:1(9Z)) (SMP0151836)

Organism: Bos taurus
Category: Metabolite Pathway / Metabolic
Propagated by homology from SMP0017661

## Summary
A triglyceride (TG, triacylglycerol, TAG, or triacylglyceride) is an ester derived from glycerol and three fatty acids. Triglycerides are the main constituents of body fat in humans and other animals, as well as vegetable fat. They are also present in the blood to enable the bidirectional transference of adipose fat and blood glucose from the liver, and are a major component of human skin oils. (Wikipedia) De novo biosynthesis of triglycerides is also known as the phosphatidic acid pathway, and it is mainly associated with the liver and adipose tissue. All membrane-localized enzymes are coloured dark green in the image. First, dihydroxyacetone phosphate (or glycerone phosphate) from glycolysis is used by the cytosolic enzyme glycerol-3-phosphate dehydrogenase [NAD(+)] to synthesize sn-glycerol 3-phosphate. Second, the mitochondrial outer membrane enzyme glycerol-3-phosphate acyltransferase esterifies an acyl-group to the sn-1 position of sn-glycerol 3-phosphate to form 1-acyl-sn-glycerol 3-phosphate (lysophosphatidic acid or LPA). The next three steps are localized to the endoplasmic reticulum membrane. The enzyme 1-acyl-sn-glycerol-3-phosphate acyltransferase converts LPA into phosphatidic acid (1,2-diacyl-sn-glycerol 3-phosphate) by esterifying an acyl-group to the sn-2 position of the glycerol backbone. Next, magnesium-dependent phosphatidate phosphatase catalyzes the conversion of phosphatidic acid into diacylglycerol. Last, the enzyme diacylglycerol O-acyltransferase synthesizes triacylglycerol from diacylglycerol and a fatty acyl-CoA.

## Reactions among these elements
1. Dihydroxyacetone phosphate + NADH => Glycerol 3-phosphate + NAD; enzyme: Glycerol-3-phosphate dehydrogenase [NAD(+)], cytoplasmic (GPD1)

## Proteins
Glycerol-3-phosphate dehydrogenase [NAD(+)], cytoplasmic (GPD1, Q5EA88)

## Metabolites
Coenzyme A; Dihydroxyacetone phosphate; Glycerol 3-phosphate; Hydrogen Ion; LysoPA(16:0/0:0); Myristoleoyl-CoA; NAD; NADH; PA(16:0/16:0); Phosphate; TG(16:0/16:0/14:1(9Z)); Water

## References
PMID 16305752, PMID 16276094, PMID 11860120, PMID 19393038, PMID 11827942, PMID 12077321